Gut microbiome atlas model msp_1793: Glyoxylate and dicarboxylate metabolism
Organism: Prevotella denticola (metagenomic species pangenome msp_1793)
4 reactions.
The model file names no subsystems; reactions are grouped by the subsystem or pathway that their identifiers have in BiGG, VMH, KEGG or MetaCyc, so a group may be only a fragment of its pathway.

- NAD + Glycine + Tetrahydrofolate <-> NADH + CO2 + NH3 + 5-10-Methylenetetrahydrofolate in the cytosol. glycine synthase (EC 2.1.2.10), no gene assigned.
- H2O + NAD + Glycolaldehyde -> NADH + 2 H+ + Glycolate in the cytosol. glycolaldehyde:NAD+ oxidoreductase (EC 1.2.1.21), no gene assigned.
- O2 + Glycolate -> H2O2 + Glyoxalate in the cytosol. (S)-2-Hydroxy-acid:oxygen 2-oxidoreductase (EC 1.1.3.15), no gene assigned.
- H2O + 2-Phosphoglycolate -> Phosphate + H+ + Glycolate in the cytosol. 2-Phosphoglycolate phosphohydrolase (EC 3.1.3.18), no gene assigned.